AGORA2 Streptococcus mutans A19: Nucleotide salvage pathway
Organism: Streptococcus mutans A19
4 reactions and 7 genes.

1. Adenine Phosphoribosyltransferase, EC 2.4.2.7, 2.4.2.8
   Adenine + 5-Phospho-alpha-D-ribose 1-diphosphate → AMP + Diphosphate  (cytosol)
   Genes: SMU58_RS03015 or I6L88_RS02370 [WP_002263078.1]
   Rhea 16612; KEGG R00190; MetaNetX MNXR95482

2. Guanine Phosphoribosyltransferase, EC 2.4.2.22, 2.4.2.7, 2.4.2.8
   Guanine + 5-Phospho-alpha-D-ribose 1-diphosphate → GMP + Diphosphate  (cytosol)
   Genes: hpt [WP_002262637.1] or SMU58_RS03740
   Rhea 25427; KEGG R01229; MetaNetX MNXR100409

3. Hypoxanthine Phosphoribosyltransferase (Hypoxanthine), EC 2.4.2.8
   Hypoxanthine + 5-Phospho-alpha-D-ribose 1-diphosphate → IMP + Diphosphate  (cytosol)
   Genes: SMU58_RS03740 or hpt [WP_002262637.1]
   Rhea 17976; KEGG R01132; MetaNetX MNXR100752

4. uracil phosphoribosyltransferase, EC 2.4.2.9
   5-Phospho-alpha-D-ribose 1-diphosphate + uracil → Diphosphate + UMP  (cytosol)
   Genes: (SMU58_RS01505 or SMU58_RS07350 or upp [WP_002262598.1]) and SMU58_RS07350
   KEGG R00966; MetaNetX MNXR105142